Taurine and hypotaurine metabolism - Streptococcus pyogenes MGAS10270 (serotype M2)
KEGG pathway sph00430
Organism: Streptococcus pyogenes MGAS10270 (serotype M2) (Prokaryotes > Bacteria > Bacilli > Streptococcus)
Derived from the reference map by orthology, which does not show that the pathway is active here.
Class: Metabolism > Metabolism of other amino acids

[Phosphate acetyltransferase-acetate kinase pathway, acetyl-CoA => acetate (module M00579, complete in this genome)]
1. Acetyl-CoA <=> Acetyl phosphate. Acetyl-CoA + Orthophosphate <=> CoA + Acetyl phosphate (R00230, EC 2.3.1.8). Catalysed by phosphate acetyltransferase: pta (MGAS10270_Spy0966).
2. Acetyl phosphate <=> Acetate. ATP + Acetate <=> ADP + Acetyl phosphate (R00315, EC 2.7.2.1). Catalysed by acetate kinase: ackA (MGAS10270_Spy0096).

[Modules complete in this genome]
  Phosphate acetyltransferase-acetate kinase pathway, acetyl-CoA => acetate (M00579)
